# De Novo Triacylglycerol Biosynthesis TG(18:2(9Z,12Z)/18:1(11Z)/20:5(5Z,8Z,11Z,14Z,17Z)) (SMP0024233, PW025108)

Organism: Homo sapiens
Category: Metabolic

## Summary
A triglyceride (TG, triacylglycerol, TAG, or triacylglyceride) is an ester derived from glycerol and three fatty acids. Triglycerides are the main constituents of body fat in humans and other animals, as well as vegetable fat. They are also present in the blood to enable the bidirectional transference of adipose fat and blood glucose from the liver, and are a major component of human skin oils. (Wikipedia) De novo biosynthesis of triglycerides is also known as the phosphatidic acid pathway, and it is mainly associated with the liver and adipose tissue. All membrane-localized enzymes are coloured dark green in the image. First, dihydroxyacetone phosphate (or glycerone phosphate) from glycolysis is used by the cytosolic enzyme glycerol-3-phosphate dehydrogenase [NAD(+)] to synthesize sn-glycerol 3-phosphate. Second, the mitochondrial outer membrane enzyme glycerol-3-phosphate acyltransferase esterifies an acyl-group to the sn-1 position of sn-glycerol 3-phosphate to form 1-acyl-sn-glycerol 3-phosphate (lysophosphatidic acid or LPA). The next three steps are localized to the endoplasmic reticulum membrane. The enzyme 1-acyl-sn-glycerol-3-phosphate acyltransferase converts LPA into phosphatidic acid (1,2-diacyl-sn-glycerol 3-phosphate) by esterifying an acyl-group to the sn-2 position of the glycerol backbone. Next, magnesium-dependent phosphatidate phosphatase catalyzes the conversion of phosphatidic acid into diacylglycerol. Last, the enzyme diacylglycerol O-acyltransferase synthesizes triacylglycerol from diacylglycerol and a fatty acyl-CoA.

## Proteins
Glycerol-3-phosphate acyltransferase 1, mitochondrial (GPAM, Q9HCL2); Glycerol-3-phosphate dehydrogenase [NAD(+)], cytoplasmic (GPD1, P21695); 1-acyl-sn-glycerol-3-phosphate acyltransferase alpha (AGPAT1, Q99943); Diacylglycerol O-acyltransferase 1 (DGAT1, O75907); Phosphatidate phosphatase LPIN1 (LPIN1, Q14693)

## Metabolites
Coenzyme A; DG(18:2(9Z,12Z)/18:1(11Z)/0:0); Dihydroxyacetone phosphate; Eicosapentaenoyl-CoA; Glycerol 3-phosphate; Hydrogen Ion; LPA(18:2(9Z,12Z)/0:0); Linoleoyl-CoA; NAD; NADH; PA(18:2(9Z,12Z)/18:1(11Z)); Phosphate; TG(18:2(9Z,12Z)/18:1(11Z)/20:5(5Z,8Z,11Z,14Z,17Z)); Water; cis-Vaccenoyl-CoA

## Reactions
1. NADH + Dihydroxyacetone phosphate + Hydrogen Ion => NAD + Glycerol 3-phosphate; catalyst: Glycerol-3-phosphate dehydrogenase [NAD(+)], cytoplasmic (GPD1)
2. Linoleoyl-CoA + Glycerol 3-phosphate => Coenzyme A + LPA(18:2(9Z,12Z)/0:0); catalyst: Glycerol-3-phosphate acyltransferase 1, mitochondrial (GPAM)
3. LPA(18:2(9Z,12Z)/0:0) + cis-Vaccenoyl-CoA => Coenzyme A + PA(18:2(9Z,12Z)/18:1(11Z)); catalyst: 1-acyl-sn-glycerol-3-phosphate acyltransferase alpha (AGPAT1)
4. Water + PA(18:2(9Z,12Z)/18:1(11Z)) => DG(18:2(9Z,12Z)/18:1(11Z)/0:0) + Phosphate; catalyst: Phosphatidate phosphatase LPIN1 (LPIN1)
5. Eicosapentaenoyl-CoA + DG(18:2(9Z,12Z)/18:1(11Z)/0:0) => Coenzyme A + TG(18:2(9Z,12Z)/18:1(11Z)/20:5(5Z,8Z,11Z,14Z,17Z)); catalyst: Diacylglycerol O-acyltransferase 1 (DGAT1)

## Linked pathways
Glycolysis via Dihydroxyacetone phosphate

## References
PMID 18238778, PMID 21873652, PMID 16214399, PMID 8944226, PMID 24549054, PMID 7772607, PMID 14702039, PMID 17974005